methylerythritol phosphate pathway II in an organism or community that the file does not name
Subsystem of GCA_001314995.1 (dienerlab/2026_strain_course), a genome-scale metabolic model of an organism or community that the file does not name. It holds 14 reactions and 9 genes.

- CTP + 2-C-methyl-D-erythritol4-phosphate <-> PPi + 4--cytidine5-diphospho-2-C-methyl-D-erythritol in the cytosol. CTP: 2-C-Methyl-D-erythritol 4-phosphate cytidylyltransferase (EC 2.7.7.60), encoded by CP012938_1_3967.
- ATP + 4--cytidine5-diphospho-2-C-methyl-D-erythritol -> H+ + ADP + 2-phospho-4--cytidine5-diphospho-2-C-methyl-D-erythritol in the cytosol. ATP:4-(Cytidine 5'-diphospho)-2-C-methyl-D-erythritol 2-phosphotransferase (EC 2.7.1.148), encoded by CP012938_1_1066.
- 2-phospho-4--cytidine5-diphospho-2-C-methyl-D-erythritol -> CMP + 2-C-methyl-D-erythritol2-4-cyclodiphosphate in the cytosol. 2-Phospho-4-(cytidine 5'-diphospho)-2-C-methyl-D-erythritol CMP-lyase (cyclizing) (EC 4.6.1.12), encoded by CP012938_1_3931.
- 2-C-methyl-D-erythritol2-4-cyclodiphosphate + Protein dithiol -> H2O + 1-Hydroxy-2-methyl-2-butenyl 4-diphosphate + Protein disulfide in the cytosol. (E)-4-hydroxy-3-methylbut-2-en-1-yl-diphosphate:protein-disulfide (EC 1.17.7.1), encoded by CP012938_1_2624.
- H+ + NADPH + 1-Hydroxy-2-methyl-2-butenyl 4-diphosphate -> H2O + NADP + Isopentenyldiphosphate in the cytosol. isopentenyl-diphosphate:NAD(P)+ oxidoreductase (EC 1.17.7.4), encoded by CP012938_1_2063.
- Isopentenyldiphosphate <-> DMAPP in the cytosol. Isopentenyl-diphosphate delta3-delta2-isomerase (EC 5.3.3.2), no gene assigned.
- H2O + NAD + DMAPP -> H+ + NADH + 1-Hydroxy-2-methyl-2-butenyl 4-diphosphate in the cytosol. 1-hydroxy-2-methyl-2-(E)-butenyl 4-diphosphate reductase (dmpp) (EC 1.17.7.4), encoded by CP012938_1_2063.
- H+ + NADPH + 1-Hydroxy-2-methyl-2-butenyl 4-diphosphate -> H2O + NADP + DMAPP in the cytosol. dimethyallyl diphosphate:NADP+ oxidoreductase (EC 1.17.7.4), encoded by CP012938_1_2063.
- H+ + NADH + 1-Hydroxy-2-methyl-2-butenyl 4-diphosphate -> H2O + NAD + Isopentenyldiphosphate in the cytosol. isopentenyl-diphosphate:NAD+ oxidoreductase (EC 1.17.7.4), encoded by CP012938_1_2063.
- 2 H+ + 2-C-methyl-D-erythritol2-4-cyclodiphosphate + 2 Reducedferredoxin -> H2O + 1-Hydroxy-2-methyl-2-butenyl 4-diphosphate + 2 Oxidizedferredoxin in the cytosol. (E)-4-hydroxy-3-methylbut-2-enyl-diphosphate synthase (EC 1.17.7.3), encoded by CP012938_1_2624.
- Pyruvate + H+ + Glyceraldehyde3-phosphate -> CO2 + 1-deoxy-D-xylulose5-phosphate in the cytosol. 1-Deoxy-D-xylulose-5-phosphate pyruvate-lyase (carboxylating) (EC 2.2.1.7), encoded by CP012938_1_1412 or CP012938_1_4273.
- NADP + 2-C-methyl-D-erythritol4-phosphate <-> H+ + NADPH + 1-deoxy-D-xylulose5-phosphate in the cytosol. 1-Deoxy-D-xylulose-5-phosphate isomeroreductase (EC 1.1.1.267), encoded by CP012938_1_1931.
- Acetyl-CoA + dTDP-4-amino-4,6-dideoxy-D-galactose -> H+ + CoA + dTDP-4-acetamido-4,6-dideoxy-D-galactose in the cytosol. dTDP-4-amino-4,6-dideoxy-D-glucose acetyltransferase (EC 4.6.1.12), encoded by CP012938_1_3931 or CP012938_1_817.
- Isopentenyl phosphate <-> DMAP in the cytosol. Isopentenyl phosphate isomerase (EC 5.3.3.2), no gene assigned.

Genes: CP012938_1_3967, CP012938_1_1066, CP012938_1_1412, CP012938_1_4273, CP012938_1_3931, CP012938_1_1931, CP012938_1_2063, CP012938_1_2624, CP012938_1_817